One subsystem of AGORA2 Staphylococcus aureus A6224, a genome-scale metabolic model of Staphylococcus aureus A6224, version 2.01: 3 reactions and 1 gene.

reaction | equation | compartment | EC | gene rule | PMID
salicylate,NADH:oxygen oxidoreductase | 4-Hydroxymethylsalicylate + 2 H+ + NADH + O2 -> 4-Hydroxymethylcatechol + CO2 + H2O + NAD+ | cytosol | 1.14.13.1 | SAHG_RS17610 | -
salicylate,NADH:oxygen oxidoreductase | 2 H+ + m-Cresotic acid + NADH + O2 -> 4-Methylcatechol + CO2 + H2O + NAD+ | cytosol | 1.14.13.1 | SAHG_RS17610 | -
salicylate,NADH:oxygen oxidoreductase | 3-Methylsalicylate + 2 H+ + NADH + O2 -> 3-Methylcatechol + CO2 + H2O + NAD+ | cytosol | 1.14.13.1 | SAHG_RS17610 | -

Subsystem: Naphthalene degradation